# Cardiolipin Biosynthesis CL(14:1(11Z)/15:0/15:1(11Z)/20:0) (SMP0008854, PW009712)

Organism: Saccharomyces cerevisiae
Category: Metabolite Pathway / Metabolic

## Description
The biosynthesis of cardiolipin (CL) begins in the endoplasmic reticulum. Glycerone phosphate interacts with an NADPH resulting in the release of NADP and glycerol 3-phosphate. Glycerol 3-phosphate reacts with glycerol-3-phosphate O-acyltransferase resulting in the release of 1-acyl-sn-glycerol 3-phosphate (lysophosphatidic acid or LysoPA). The resulting compound reacts with an acyl-CoA via lysophosphatidate acyltransferase, resulting in the release of a phosphatidic acid (PA or 1,2-diacyl-sn-glycerol 3-phosphate). Phosphatidic acid is transported to the mitochondrial outer membrane. Once in, it gets transported into the mitochondrial inner membrane. The phosphatidic acid reacts with cytidine triphosphate through a phosphatidate cytidyltransferase resulting in the release of a CDP-diacylglycerol (CDP-DG). The resulting compound reacts with a glycerol 3-phosphate through a CDP-diacylglycerol-glycerol-3-phosphate 3-phosphatidyltransferase resulting in the release of cytidine monophosphate and phosphatidylglycerophosphate (PGP). PGP reacts with phosphatidylglycerophosphatase GEP4 resulting in the release of phosphatidylglycerol (PG). PG reacts with a CDP-DG through a cardiolipin synthase resulting in the release of CL and cytidine monophosphate. Cardiolipin remodelling begins with the removal of an acyl chain to form 1-monolysocardiolipin (1-MLCL) via the lipase Cld1p. This is followed by the enzyme Taz1p transferring an acyl chain from a phospholipid (e.g. phosphatidylcholine) to reform cardiolipin.

## Proteins
Glycerol-3-phosphate O-acyltransferase 2 (GPT2, P36148); Glycerol-3-phosphate O-acyltransferase 1 (SCT1, P32784); acyl-CoA:lyso-phospholipid acyltransferase (ALE1, Q08548); Probable 1-acyl-sn-glycerol-3-phosphate acyltransferase (SLC1, P33333); Lipase 4 (TGL4, P36165); Lysophosphatidic acid:oleoyl-CoA acyltransferase 1 (LOA1, Q06508); Lipase 5 (TGL5, Q12043); CDP-diacylglycerol--glycerol-3-phosphate 3-phosphatidyltransferase (PGS1, P25578); Phosphatidate cytidylyltransferase, mitochondrial (TAM41, P53230); Phosphatidylglycerophosphatase GEP4, mitochondrial (GEP4, P38812); Protein UPS1, mitochondrial (UPS1, Q05776); Mitochondrial distribution and morphology protein 34 (MDM34, P53083); Phosphatidate cytidylyltransferase (CDS1, P38221); Mitochondrial distribution and morphology protein 35 (MDM35, O60200); Maintenance of mitochondrial morphology protein 1 (MMM1, P41800); Mitochondrial distribution and morphology protein 10 (MDM10, P18409); Mitochondrial distribution and morphology protein 12 (MDM12, Q92328); Cardiolipin synthase (CMP-forming) (CRD1, Q07560); lipase Cldp1 (CENPK1137D_3078, N1P9W4); transacylase Taz1p (CENPK1137D_1833, N1NWI7)

## Metabolites
(2E)-Hexadecenoyl-CoA; 1-MLCL(0:0/16:0/16:0/16:0); 1-palmitoylglycerol 3-phosphate; 2-MLCL(16:0/16:0/16:0/0:0); CDP-DG(14:1(11Z)/15:0); CDP-DG(15:1(11Z)/20:0); CL(14:1(11Z)/15:0/15:1(11Z)/20:0); Coenzyme A; Cytidine monophosphate; Cytidine triphosphate; Glycerol 3-phosphate; Glycerone phosphate; Hydrogen Ion; NADP; NADPH; PA(14:1(11Z)/15:0); PG(16:0/16:0); PGP(16:0/16:0); Palmityl-CoA; Phosphate; Pyrophosphate; Water

## Reactions and transport
1. Hydrogen Ion + Glycerone phosphate + NADPH => NADP + Glycerol 3-phosphate
2. (2E)-Hexadecenoyl-CoA + Glycerol 3-phosphate => Coenzyme A + 1-palmitoylglycerol 3-phosphate; catalyst: Glycerol-3-phosphate O-acyltransferase (GPT2, SCT1)
3. Palmityl-CoA + 1-palmitoylglycerol 3-phosphate => Coenzyme A + PA(14:1(11Z)/15:0); catalyst: oleoyl-CoA: lysophosphatidate acyltransferase (LOA1, ALE1, TGL4, SLC1, TGL5)
4. Transport: PA(14:1(11Z)/15:0) [Mitochondrial Outer Membrane] => PA(14:1(11Z)/15:0) [Inner Membrane]; transporter: Ups1/Mdm35p heterodimer (UPS1, MDM35)
5. Transport: PA(14:1(11Z)/15:0) [Endoplasmic Reticulum] => PA(14:1(11Z)/15:0) [Mitochondrial Outer Membrane]; transporter: ERMES COMPLEX (MMM1, MDM12, MDM10, MDM34)
6. Cytidine triphosphate + Hydrogen Ion + PA(14:1(11Z)/15:0) => CDP-DG(14:1(11Z)/15:0) + Pyrophosphate; catalyst: Phosphatidate cytidylyltransferase (CDS1, TAM41); EC 2.7.7.41
7. CDP-DG(14:1(11Z)/15:0) + Glycerol 3-phosphate => Cytidine monophosphate + PGP(16:0/16:0) + Hydrogen Ion; catalyst: CDP-diacylglycerol--glycerol-3-phosphate 3-phosphatidyltransferase (PGS1); EC 2.7.8.5
8. Water + PGP(16:0/16:0) => PG(16:0/16:0) + Phosphate; catalyst: Phosphatidylglycerophosphatase GEP4, mitochondrial (GEP4); EC 3.1.3.27
9. PG(16:0/16:0) + CDP-DG(15:1(11Z)/20:0) => Cytidine monophosphate + Hydrogen Ion + CL(14:1(11Z)/15:0/15:1(11Z)/20:0); catalyst: Cardiolipin synthase (CMP-forming) (CRD1); EC 2.7.8.41
10. CL(14:1(11Z)/15:0/15:1(11Z)/20:0) => CL(14:1(11Z)/15:0/15:1(11Z)/20:0) (the change is not specified)
11. CL(14:1(11Z)/15:0/15:1(11Z)/20:0) => 1-MLCL(0:0/16:0/16:0/16:0); catalyst: lipase Cldp1 (CENPK1137D_3078)
12. 1-MLCL(0:0/16:0/16:0/16:0) => 2-MLCL(16:0/16:0/16:0/0:0)
13. 2-MLCL(16:0/16:0/16:0/0:0) => 2-MLCL(16:0/16:0/16:0/0:0) (the change is not specified)
14. 2-MLCL(16:0/16:0/16:0/0:0) => CL(14:1(11Z)/15:0/15:1(11Z)/20:0); catalyst: transacylase Taz1p (CENPK1137D_1833)

## References
PMID 8196651, PMID 7961476, PMID 15210723, PMID 7476212, PMID 8789261, PMID 9169874, PMID 11544256, PMID 8196765, PMID 24374639, PMID 7608137, PMID 1332308, PMID 8972579, PMID 8203164